Pathway: Homologous recombination - Vibrio cholerae O27 10432-62
KEGG pathway vcz03440
Organism: Vibrio cholerae O27 10432-62 (Prokaryotes > Bacteria > other Gammaproteobacteria > Vibrio)
Projected from a reference pathway through KEGG orthologs, so not all of it need apply to this organism.
Class: Genetic Information Processing > Replication and repair

Genes
  recJ (VAB027_3042): single-stranded-DNA-specific exonuclease RecJ [K07462; EC 3.1.-.-]
  ssb (VAB027_3434): single-stranded DNA-binding family protein [K03111]
  recF (VAB027_3): DNA replication and repair RecF family protein [K03629]
  recO (VAB027_3085): DNA repair protein RecO [K03584]
  recR (VAB027_1737): recombination protein RecR [K06187]
  recA (VAB027_3306): protein RecA [K03553]
  polA (VAB027_94): DNA polymerase I [K02335; EC 2.7.7.7]
  ruvA (VAB027_2489): Holliday junction DNA helicase RuvA [K03550]
  ruvB (VAB027_2487): Holliday junction DNA helicase RuvB [K03551; EC 5.6.2.4]
  ruvC (VAB027_2490): crossover junction endodeoxyribonuclease RuvC [K01159; EC 3.1.21.10]
  recG (VAB027_183): ATP-dependent DNA helicase RecG [K03655; EC 5.6.2.4]
  recB (VAB027_2954): exodeoxyribonuclease V, beta subunit [K03582; EC 3.1.11.5]
  recC (VAB027_2956): exodeoxyribonuclease V, gamma subunit [K03583; EC 3.1.11.5]
  recD (VAB027_2953): exodeoxyribonuclease V, alpha subunit [K03581; EC 3.1.11.5]
  dnaE (VAB027_2886): DNA polymerase III, alpha subunit [K02337; EC 2.7.7.7]
  dnaN (VAB027_2): DNA polymerase III, beta subunit [K02338; EC 2.7.7.7]
  dnaX (VAB027_1735): DNA polymerase III, subunit gamma and tau [K02343; EC 2.7.7.7]
  holA (VAB027_1643): DNA polymerase III, delta subunit [K02340; EC 2.7.7.7]
  holB (VAB027_2652): DNA polymerase III, delta' subunit [K02341; EC 2.7.7.7]
  VAB027_1968: exonuclease family protein [K02342; EC 2.7.7.7]
  dnaQ (VAB027_2875): DNA polymerase III, epsilon subunit [K02342; EC 2.7.7.7]
  VAB027_3547: exonuclease family protein [K02342; EC 2.7.7.7]
  VAB027_1362: DNA polymerase III chi subunit, HolC family protein [K02339; EC 2.7.7.7]
  VAB027_3190: DNA polymerase III psi subunit [K02344; EC 2.7.7.7]
  priA (VAB027_217): primosomal protein N' [K04066; EC 5.6.2.4]
  VAB027_3466: single-strand binding family protein [K02686]
  VAB027_2500: primosomal replication priB and priC family protein [K04067]
